Phospholipid Biosynthesis CL(14:1(9Z)/15:1(11Z)/18:1(9Z)/23:1(9Z)) (PW760155)

Organism: Escherichia coli
Category: Metabolic

Summary
Phospholipids are membrane components in E. coli. The major phospholipids of E. coli are phosphatidylethanolamine, phosphatidylglycerol and cardiolipin. All phospholipids contain sn-glycerol-3-phosphate esterified with fatty acids at the sn-1 and sn-2 positions. The reaction starts from a glycerone phosphate (dihydroxyacetone phosphate) produced in glycolysis. The glycerone phosphate is transformed to a sn-glycerol 3-phosphate (glycerol 3 phosphate) by NADPH driven glycerol-3-phosphate dehydrogenase. Sn-glycerol 3-phosphate is transformed to a 1-acyl-sn-glycerol 3-phosphate(1-oleyl-2-lyso-phosphatidate , 1-palmitoylglycerol 3-phosphate , 1-stearoyl-sn-glycerol 3-phosphate). This can be achieve by a sn-glycerol-3-phosphate 1-0-acyltransferase that interacts either with a long-chain acyl-CoA or with an acyl-[acp]. The 1-acyl-sn-glycerol 3-phosphate is transformed into a 1,2-diacyl-sn-glycerol 3-phosphate through a 1-acylglycerol-3-phosphate O-acyltransferase. This compound is then converted into a CPD-diacylglycerol through a CTP (phosphatidate cytididyltransferase. CPD-diacylglycerol can be transformed either to a L-1-phosphatidylserine or a L-1-phosphatidylglycerol-phosphate through a phosphatidylserine synthase or a phosphatidylglycerophosphate synthase respectively. The L-1-phosphatidylserine transforms into L-1-phosphatidylethanolamine through a phosphatidylserine decarboxylase, o the other hand L-1-phosphatidylglycerol-phosphate gets transformed into a L-1-phosphatidyl-glycerol through a phosphatidylglycerophosphatase. These 2 products combines produce a cardiolipin and a ethanolamine. The L-1 phosphatidyl-glycerol can also interact with cardiolipin synthase resulting in a glycerol and a cardiolipin.

References
PMID 26443744